One subsystem of AGORA2 Streptococcus agalactiae CCUG 39096 A, a genome-scale metabolic model of Streptococcus agalactiae CCUG 39096 A, version 2.01: 120 reactions and 9 genes.

1. 10-methyl-undecanoyl-ACPmalonyl-[acyl-carrier-protein] C-acyltransferase (decarboxylating), EC 2.3.1.41
   10-methyl-undecanoyl-ACP + H+ + Malonyl-[acyl-carrier protein] => 12-methyl-3-oxo-tridecanoyl-ACP + acyl carrier protein + CO2  (cytosol)
   Genes: SAG0067_RS114760 and (SAG0067_RS114785 or SAG0067_RS114580)
   MetaNetX MNXR47572

2. 12-methyl-3-oxo-tridecanoyl-ACPNADP+ oxidoreductase, EC 1.1.1.100
   12-methyl-3-oxo-tridecanoyl-ACP + H+ + NADPH <=> 12-methyl-3-hydroxy-tridecanoyl-ACP + NADP+  (cytosol)
   Genes: SAG0067_RS114780 or SAG0067_RS114545
   MetaNetX MNXR27700

3. 12-methyl-tridecanoyl-ACPmalonyl-[acyl-carrier-protein] C-acyltransferase (decarboxylating), EC 2.3.1.41
   12-methyl-tridecanoyl-ACP + H+ + Malonyl-[acyl-carrier protein] => 14-methyl-3-oxo-pentadecanoyl-ACP + acyl carrier protein + CO2  (cytosol)
   Genes: (SAG0067_RS114580 or SAG0067_RS114785) and SAG0067_RS114760
   MetaNetX MNXR47573

4. 14-methyl-3-oxo-pentadecanoyl-ACPNADP+ oxidoreductase, EC 1.1.1.100
   14-methyl-3-oxo-pentadecanoyl-ACP + H+ + NADPH <=> 14-methyl-3-hydroxy-pentadecanoyl-ACP + NADP+  (cytosol)
   Genes: SAG0067_RS114545 or SAG0067_RS114780
   MetaNetX MNXR27704

5. 2-methylpropionyl-ACPmalonyl-[acyl-carrier-protein] C-acyltransferase (decarboxylating), EC 2.3.1.41
   2-methylpropionyl-ACP,isobutyryl-ACP + H+ + Malonyl-[acyl-carrier protein] => 4-methyl-3-oxo-pentanoyl-ACP + acyl carrier protein + CO2  (cytosol)
   Genes: (SAG0067_RS114580 or SAG0067_RS114785) and SAG0067_RS114760
   MetaNetX MNXR47568

6. 4-methyl-3-oxo-pentanoyl-ACPNADP+ oxidoreductase, EC 1.1.1.100
   4-methyl-3-oxo-pentanoyl-ACP + H+ + NADPH <=> 4-methyl-3-hydroxy-pentanoyl-ACP + NADP+  (cytosol)
   Genes: SAG0067_RS114780 or SAG0067_RS114545
   MetaNetX MNXR27684

7. 3-methylbutanoyl-ACPmalonyl-[acyl-carrier-protein] C-acyltransferase (decarboxylating), EC 2.3.1.41
   3-methylbutanoyl-ACP,isovaleryl-ACP + H+ + Malonyl-[acyl-carrier protein] => 5-methyl-3-oxo-hexanoyl-ACP + acyl carrier protein + CO2  (cytosol)
   Genes: SAG0067_RS114760 and (SAG0067_RS114785 or SAG0067_RS114580)
   MetaNetX MNXR47561

8. 5-methyl-3-oxo-hexanoyl-ACPNADP+ oxidoreductase, EC 1.1.1.100
   5-methyl-3-oxo-hexanoyl-ACP + H+ + NADPH <=> 5-methyl-3-hydroxy-hexanoyl-ACP + NADP+  (cytosol)
   Genes: SAG0067_RS114545 or SAG0067_RS114780
   MetaNetX MNXR27659

9. 5-methyl-3-hydroxy-hexanoyl-ACP hydro-lyase, EC 4.2.1.59
   5-methyl-3-hydroxy-hexanoyl-ACP => 5-methyl-trans-hex-2-enoyl-ACP + H2O  (cytosol)
   MetaNetX MNXR27660

10. 5mthex2eACP[c][e]:nad[c]P+ oxidoreductase (A-specific), EC 1.3.1.10
   5-methyl-trans-hex-2-enoyl-ACP + H+ + NADPH => 5-methyl-hexanoyl-ACP + NADP+  (cytosol)
   MetaNetX MNXR27661

11. 5-methyl-hexanoyl-ACPmalonyl-[acyl-carrier-protein] C-acyltransferase (decarboxylating), EC 2.3.1.41
   5-methyl-hexanoyl-ACP + H+ + Malonyl-[acyl-carrier protein] => 7-methyl-3-oxo-octanoyl-ACP + acyl carrier protein + CO2  (cytosol)
   Genes: SAG0067_RS114760 and (SAG0067_RS114580 or SAG0067_RS114785)
   MetaNetX MNXR47562

12. 7-methyl-3-oxo-octanoyl-ACPNADP+ oxidoreductase, EC 1.1.1.100
   7-methyl-3-oxo-octanoyl-ACP + H+ + NADPH <=> 7-methyl-3-hydroxy-octanoyl-ACP + NADP+  (cytosol)
   Genes: SAG0067_RS114545 or SAG0067_RS114780
   MetaNetX MNXR27663

13. 7-methyl-3-hydroxy-octanoyl-ACP hydro-lyase, EC 4.2.1.59
   7-methyl-3-hydroxy-octanoyl-ACP => 7-methyl-trans-oct-2-enoyl-ACP + H2O  (cytosol)
   MetaNetX MNXR27664

14. 7mtoct2eACP[c][e]:nad[c]P+ oxidoreductase (A-specific), EC 1.3.1.10
   7-methyl-trans-oct-2-enoyl-ACP + H+ + NADPH => 7-methyl-octanoyl-ACP + NADP+  (cytosol)
   MetaNetX MNXR27665

15. 7-methyl-octanoyl-ACPmalonyl-[acyl-carrier-protein] C-acyltransferase (decarboxylating), EC 2.3.1.41
   7-methyl-octanoyl-ACP + H+ + Malonyl-[acyl-carrier protein] => 9-methyl-3-oxo-decanoyl-ACP + acyl carrier protein + CO2  (cytosol)
   Genes: (SAG0067_RS114785 or SAG0067_RS114580) and SAG0067_RS114760
   MetaNetX MNXR47563

16. 9-methyl-3-oxo-decanoyl-ACPNADP+ oxidoreductase, EC 1.1.1.100
   9-methyl-3-oxo-decanoyl-ACP + H+ + NADPH <=> 9-methyl-3-hydroxy-decanoyl-ACP + NADP+  (cytosol)
   Genes: SAG0067_RS114780 or SAG0067_RS114545
   MetaNetX MNXR27667

17. 9-methyl-3-hydroxy-decanoyl-ACP hydro-lyase, EC 4.2.1.59
   9-methyl-3-hydroxy-decanoyl-ACP => 9-methyl-trans-dec-2-enoyl-ACP + H2O  (cytosol)
   MetaNetX MNXR27668

18. 9-methyl-trans-dec-2-enoyl-ACPNAD+ oxidoreductase (A-specific), EC 1.3.1.9
   9-methyl-trans-dec-2-enoyl-ACP + H+ + NADH => 9-methyl-decanoyl-ACP + NAD+  (cytosol)
   MetaNetX MNXR27715

19. 9-methyl-decanoyl-ACPmalonyl-[acyl-carrier-protein] C-acyltransferase (decarboxylating), EC 2.3.1.41
   9-methyl-decanoyl-ACP + H+ + Malonyl-[acyl-carrier protein] => 11-methyl-3-oxo-dodecanoyl-ACP + acyl carrier protein + CO2  (cytosol)
   Genes: SAG0067_RS114760 and (SAG0067_RS114785 or SAG0067_RS114580)
   MetaNetX MNXR47564

20. 11-methyl-3-oxo-dodecanoyl-ACPNADP+ oxidoreductase, EC 1.1.1.100
   11-methyl-3-oxo-dodecanoyl-ACP + H+ + NADPH <=> 11-methyl-3-hydroxy-dodecanoyl-ACP + NADP+  (cytosol)
   Genes: SAG0067_RS114780 or SAG0067_RS114545
   MetaNetX MNXR27671

21. 11-methyl-3-hydroxy-dodecanoyl-ACP hydro-lyase, EC 4.2.1.59
   11-methyl-3-hydroxy-dodecanoyl-ACP => 11-methyl-trans-dodec-2-enoyl-ACP + H2O  (cytosol)
   MetaNetX MNXR27672

22. 11-methyl-trans-dodec-2-enoyl-ACPNAD+ oxidoreductase (A-specific), EC 1.3.1.9
   11-methyl-trans-dodec-2-enoyl-ACP + H+ + NADH => 11-methyl-dodecanoyl-ACP + NAD+  (cytosol)
   MetaNetX MNXR27716

23. 11-methyl-dodecanoyl-ACPmalonyl-[acyl-carrier-protein] C-acyltransferase (decarboxylating), EC 2.3.1.41
   11-methyl-dodecanoyl-ACP + H+ + Malonyl-[acyl-carrier protein] => 13-methyl-3-oxo-tetra-decanoyl-ACP + acyl carrier protein + CO2  (cytosol)
   Genes: (SAG0067_RS114785 or SAG0067_RS114580) and SAG0067_RS114760
   MetaNetX MNXR47565

24. 13-methyl-3-oxo-tetra-decanoyl-ACPNADP+ oxidoreductase, EC 1.1.1.100
   13-methyl-3-oxo-tetra-decanoyl-ACP + H+ + NADPH <=> 13-methyl-3-hydroxy-tetra-decanoyl-ACP + NADP+  (cytosol)
   Genes: SAG0067_RS114780 or SAG0067_RS114545
   MetaNetX MNXR27675

25. 13-methyl-3-hydroxy-tetra-decanoyl-ACP hydro-lyase, EC 4.2.1.59
   13-methyl-3-hydroxy-tetra-decanoyl-ACP => 13-methyl-trans-tetra-dec-2-enoyl-ACP + H2O  (cytosol)
   MetaNetX MNXR27676

26. 13-methyl-trans-tetra-dec-2-enoyl-ACPNAD+ oxidoreductase (A-specific), EC 1.3.1.9
   13-methyl-trans-tetra-dec-2-enoyl-ACP + H+ + NADH => 13-methyl-tetra-decanoyl-ACP + NAD+  (cytosol)
   MetaNetX MNXR27717

27. 13-methyl-tetra-decanoyl-ACPmalonyl-[acyl-carrier-protein] C-acyltransferase (decarboxylating), EC 2.3.1.41
   13-methyl-tetra-decanoyl-ACP + H+ + Malonyl-[acyl-carrier protein] => 15-methyl-3-oxo-hexa-decanoyl-ACP + acyl carrier protein + CO2  (cytosol)
   Genes: (SAG0067_RS114785 or SAG0067_RS114580) and SAG0067_RS114760
   MetaNetX MNXR47566

28. 15-methyl-3-oxo-hexa-decanoyl-ACPNADP+ oxidoreductase, EC 1.1.1.100
   15-methyl-3-oxo-hexa-decanoyl-ACP + H+ + NADPH <=> 15-methyl-3-hydroxy-hexa-decanoyl-ACP + NADP+  (cytosol)
   Genes: SAG0067_RS114545 or SAG0067_RS114780
   MetaNetX MNXR27679

29. 15-methyl-3-hydroxy-hexa-decanoyl-ACP hydro-lyase, EC 4.2.1.59
   15-methyl-3-hydroxy-hexa-decanoyl-ACP => 15-methyl-trans-hexa-dec-2-enoyl-ACP + H2O  (cytosol)
   MetaNetX MNXR27680

30. 15mtpalm2eACP[c][e]:nad[c]P+ oxidoreductase (A-specific), EC 1.3.1.10
   15-methyl-trans-hexa-dec-2-enoyl-ACP + H+ + NADPH => 15-methyl-hexa-decanoyl-ACP + NADP+  (cytosol)
   MetaNetX MNXR27681

31. 4-methyl-3-oxo-hexanoyl-ACPmalonyl-[acyl-carrier-protein] C-acyltransferase (decarboxylating), EC 2.3.1.41
   2-methylbutanoyl-ACP,2-methylbutyryl-ACP + H+ + Malonyl-[acyl-carrier protein] => 4-methyl-3-oxo-hexanoyl-ACP + acyl carrier protein + CO2  (cytosol)
   Genes: (SAG0067_RS114785 or SAG0067_RS114580) and SAG0067_RS114760
   MetaNetX MNXR47554

32. 4-methyl-3-oxo-hexanoyl-ACPNADP+ oxidoreductase, EC 1.1.1.100
   4-methyl-3-oxo-hexanoyl-ACP + H+ + NADPH <=> 4-methyl-3-hydroxy-hexanoyl-ACP + NADP+  (cytosol)
   Genes: SAG0067_RS114780 or SAG0067_RS114545
   MetaNetX MNXR27634

33. 4-methyl-3-hydroxy-hexanoyl-ACP hydro-lyase, EC 4.2.1.59
   4-methyl-3-hydroxy-hexanoyl-ACP => 4-methyl-trans-hex-2-enoyl-ACP + H2O  (cytosol)
   MetaNetX MNXR27635

34. 4mthex2eACP[c][e]:nad[c]P+ oxidoreductase (A-specific), EC 1.3.1.10
   4-methyl-trans-hex-2-enoyl-ACP + H+ + NADPH => 4-methyl-hexanoyl-ACP + NADP+  (cytosol)
   MetaNetX MNXR27636

35. 4-methyl-hexanoyl-ACPmalonyl-[acyl-carrier-protein] C-acyltransferase (decarboxylating), EC 2.3.1.41
   4-methyl-hexanoyl-ACP + H+ + Malonyl-[acyl-carrier protein] => 6-methyl-3-oxo-octanoyl-ACP + acyl carrier protein + CO2  (cytosol)
   Genes: (SAG0067_RS114785 or SAG0067_RS114580) and SAG0067_RS114760
   MetaNetX MNXR47555

36. 6-methyl-3-oxo-octanoyl-ACPNADP+ oxidoreductase, EC 1.1.1.100
   6-methyl-3-oxo-octanoyl-ACP + H+ + NADPH <=> 6-methyl-3-hydroxy-octanoyl-ACP + NADP+  (cytosol)
   Genes: SAG0067_RS114545 or SAG0067_RS114780
   MetaNetX MNXR27638

37. 6-methyl-3-hydroxy-octanoyl-ACP hydro-lyase, EC 4.2.1.59
   6-methyl-3-hydroxy-octanoyl-ACP => 6-methyl-trans-oct-2-enoyl-ACP + H2O  (cytosol)
   MetaNetX MNXR27639

38. 6-methyl-trans-oct-2-enoyl-ACPNAD+ oxidoreductase (A-specific), EC 1.3.1.9
   6-methyl-trans-oct-2-enoyl-ACP + H+ + NADH => 6-methyl-octanoyl-ACP + NAD+  (cytosol)
   MetaNetX MNXR27708

39. 6-methyl-octanoyl-ACPmalonyl-[acyl-carrier-protein] C-acyltransferase (decarboxylating), EC 2.3.1.41
   6-methyl-octanoyl-ACP + H+ + Malonyl-[acyl-carrier protein] => 8-methyl-3-oxo-decanoyl-ACP + acyl carrier protein + CO2  (cytosol)
   Genes: (SAG0067_RS114580 or SAG0067_RS114785) and SAG0067_RS114760
   MetaNetX MNXR47556

40. 8-methyl-3-oxo-decanoyl-ACPNADP+ oxidoreductase, EC 1.1.1.100
   8-methyl-3-oxo-decanoyl-ACP + H+ + NADPH <=> 8-methyl-3-hydroxy-decanoyl-ACP + NADP+  (cytosol)
   Genes: SAG0067_RS114545 or SAG0067_RS114780
   MetaNetX MNXR27642

41. 8-methyl-3-hydroxy-decanoyl-ACP hydro-lyase, EC 4.2.1.59
   8-methyl-3-hydroxy-decanoyl-ACP => 8-methyl-trans-dec-2-enoyl-ACP + H2O  (cytosol)
   MetaNetX MNXR27643

42. 8-methyl-trans-dec-2-enoyl-ACPNAD+ oxidoreductase (A-specific), EC 1.3.1.9
   8-methyl-trans-dec-2-enoyl-ACP + H+ + NADH => 8-methyl-decanoyl-ACP + NAD+  (cytosol)
   MetaNetX MNXR27709

43. 8-methyl-decanoyl-ACPmalonyl-[acyl-carrier-protein] C-acyltransferase (decarboxylating), EC 2.3.1.41
   8-methyl-decanoyl-ACP + H+ + Malonyl-[acyl-carrier protein] => 10-methyl-3-oxo-dodecanoyl-ACP + acyl carrier protein + CO2  (cytosol)
   Genes: (SAG0067_RS114580 or SAG0067_RS114785) and SAG0067_RS114760
   MetaNetX MNXR47557

44. 10-methyl-3-oxo-dodecanoyl-ACPNADP+ oxidoreductase, EC 1.1.1.100
   10-methyl-3-oxo-dodecanoyl-ACP + H+ + NADPH <=> 10-methyl-3-hydroxy-dodecanoyl-ACP + NADP+  (cytosol)
   Genes: SAG0067_RS114545 or SAG0067_RS114780
   MetaNetX MNXR27646

45. 10-methyl-3-hydroxy-dodecanoyl-ACP hydro-lyase, EC 4.2.1.59
   10-methyl-3-hydroxy-dodecanoyl-ACP => 10-methyl-trans-dodec-2-enoyl-ACP + H2O  (cytosol)
   MetaNetX MNXR27647

46. 10mtddec2eACP[c][e]:nad[c]P+ oxidoreductase (A-specific), EC 1.3.1.10
   10-methyl-trans-dodec-2-enoyl-ACP + H+ + NADPH => 10-methyl-dodecanoyl-ACP + NADP+  (cytosol)
   MetaNetX MNXR27648

47. 10-methyl-dodecanoyl-ACPmalonyl-[acyl-carrier-protein] C-acyltransferase (decarboxylating), EC 2.3.1.41
   10-methyl-dodecanoyl-ACP + H+ + Malonyl-[acyl-carrier protein] => 12-methyl-3-oxo-tetra-decanoyl-ACP + acyl carrier protein + CO2  (cytosol)
   Genes: (SAG0067_RS114580 or SAG0067_RS114785) and SAG0067_RS114760
   MetaNetX MNXR47558

48. 12-methyl-3-oxo-tetra-decanoyl-ACPNADP+ oxidoreductase, EC 1.1.1.100
   12-methyl-3-oxo-tetra-decanoyl-ACP + H+ + NADPH <=> 12-methyl-3-hydroxy-tetra-decanoyl-ACP + NADP+  (cytosol)
   Genes: SAG0067_RS114780 or SAG0067_RS114545
   MetaNetX MNXR27650

49. 12-methyl-3-hydroxy-tetra-decanoyl-ACP hydro-lyase, EC 4.2.1.59
   12-methyl-3-hydroxy-tetra-decanoyl-ACP => 12-methyl-trans-tetra-dec-2-enoyl-ACP + H2O  (cytosol)
   MetaNetX MNXR27651

50. 12-methyl-trans-tetra-dec-2-enoyl-ACPNAD+ oxidoreductase (A-specific), EC 1.3.1.9
   12-methyl-trans-tetra-dec-2-enoyl-ACP + H+ + NADH => 12-methyl-tetra-decanoyl-ACP + NAD+  (cytosol)
   MetaNetX MNXR27711

51. 12-methyl-tetra-decanoyl-ACPmalonyl-[acyl-carrier-protein] C-acyltransferase (decarboxylating), EC 2.3.1.41
   12-methyl-tetra-decanoyl-ACP + H+ + Malonyl-[acyl-carrier protein] => 14-methyl-3-oxo-hexa-decanoyl-ACP + acyl carrier protein + CO2  (cytosol)
   Genes: SAG0067_RS114760 and (SAG0067_RS114580 or SAG0067_RS114785)
   MetaNetX MNXR47559

52. 14-methyl-3-oxo-hexa-decanoyl-ACPNADP+ oxidoreductase, EC 1.1.1.100
   14-methyl-3-oxo-hexa-decanoyl-ACP + H+ + NADPH <=> 14-methyl-3-hydroxy-hexa-decanoyl-ACP + NADP+  (cytosol)
   Genes: SAG0067_RS114780 or SAG0067_RS114545
   MetaNetX MNXR27654

53. 14-methyl-3-hydroxy-hexa-decanoyl-ACP hydro-lyase, EC 4.2.1.59
   14-methyl-3-hydroxy-hexa-decanoyl-ACP => 14-methyl-trans-hexa-dec-2-enoyl-ACP + H2O  (cytosol)
   MetaNetX MNXR27655

54. 14mtpalm2eACP[c][e]:nad[c]P+ oxidoreductase (A-specific), EC 1.3.1.10
   14-methyl-trans-hexa-dec-2-enoyl-ACP + H+ + NADPH => 14-methyl-hexa-decanoyl-ACP + NADP+  (cytosol)
   MetaNetX MNXR27656

55. 4-methyl-pentanoyl-ACPmalonyl-[acyl-carrier-protein] C-acyltransferase (decarboxylating), EC 2.3.1.41
   4-methyl-pentanoyl-ACP + H+ + Malonyl-[acyl-carrier protein] => 6-methyl-3-oxo-heptanoyl-ACP + acyl carrier protein + CO2  (cytosol)
   Genes: (SAG0067_RS114785 or SAG0067_RS114580) and SAG0067_RS114760
   MetaNetX MNXR47569

56. 6-methyl-3-oxo-heptanoyl-ACPNADP+ oxidoreductase, EC 1.1.1.100
   6-methyl-3-oxo-heptanoyl-ACP + H+ + NADPH <=> 6-methyl-3-hydroxy-heptanoyl-ACP + NADP+  (cytosol)
   Genes: SAG0067_RS114545 or SAG0067_RS114780
   MetaNetX MNXR27688

57. 6-methyl-heptanoyl-ACPmalonyl-[acyl-carrier-protein] C-acyltransferase (decarboxylating), EC 2.3.1.41
   6-methyl-heptanoyl-ACP + H+ + Malonyl-[acyl-carrier protein] => 8-methyl-3-oxo-nonanoyl-ACP + acyl carrier protein + CO2  (cytosol)
   Genes: SAG0067_RS114760 and (SAG0067_RS114785 or SAG0067_RS114580)
   MetaNetX MNXR47570

58. 8-methyl-3-oxo-nonanoyl-ACPNADP+ oxidoreductase, EC 1.1.1.100
   8-methyl-3-oxo-nonanoyl-ACP + H+ + NADPH <=> 8-methyl-3-hydroxy-nonanoyl-ACP + NADP+  (cytosol)
   Genes: SAG0067_RS114545 or SAG0067_RS114780
   MetaNetX MNXR27692

59. 8-methyl-nonanoyl-ACPmalonyl-[acyl-carrier-protein] C-acyltransferase (decarboxylating), EC 2.3.1.41
   8-methyl-nonanoyl-ACP + H+ + Malonyl-[acyl-carrier protein] => 10-methyl-3-oxo-undecanoyl-ACP + acyl carrier protein + CO2  (cytosol)
   Genes: SAG0067_RS114760 and (SAG0067_RS114580 or SAG0067_RS114785)
   MetaNetX MNXR47571

60. 10-methyl-3-oxo-undecanoyl-ACPNADP+ oxidoreductase, EC 1.1.1.100
   10-methyl-3-oxo-undecanoyl-ACP + H+ + NADPH <=> 10-methyl-3-hydroxy-undecanoyl-ACP + NADP+  (cytosol)
   Genes: SAG0067_RS114545 or SAG0067_RS114780
   MetaNetX MNXR27696

61. 3-hydroxyacyl-CoA dehydratase (3-hydroxyisobutyryl-CoA), EC 4.2.1.17
   2-Methylprop-2-enoyl-CoA + H2O => (S)-3-Hydroxyisobutyryl-CoA  (cytosol)
   Genes: WP_000667365.1
   MetaNetX MNXR32870

62. 2-Methylprop-2-enoyl-CoA (2-Methylbut-2-enoyl-CoA), EC 4.2.1.17
   2-methylcrotonoyl-CoA(4-) + H2O <=> (2S,3S)-3-hydroxy-2-methylbutanoyl-CoA(4-)  (cytosol)
   Genes: WP_000667365.1
   MetaNetX MNXR1873

63. 3-hydroxyacyl-CoA dehydrogenase (2-Methylacetoacetyl-CoA), EC 1.1.1.35
   (2S,3S)-3-hydroxy-2-methylbutanoyl-CoA(4-) + NAD+ <=> 2-methylacetoacetyl-CoA(4-) + H+ + NADH  (cytosol)
   Genes: (SAG0067_RS112480 and unknown gene) or SAG0067_RS112480
   MetaNetX MNXR2909

64. Fatty-Acid- Coenzyme A Ligase (Tetradecanoate), EC 6.2.1.3
   ATP + CoA + tetradecanoate (n-C14:0) => AMP + Diphosphate + Tetradecanoyl-CoA (n-C14:0CoA)  (cytosol)
   Genes: WP_000894037.1 or SAG0067_RS117395

65. C160 Fatty Acid Activation, EC 6.2.1.3
   ATP + CoA + Hexadecanoate (n-C16:0) => AMP + Palmitoyl-CoA (n-C16:0CoA) + Diphosphate  (cytosol)
   Genes: WP_000894037.1 or SAG0067_RS117395

66. Fatty-Acid- Coenzyme A Ligase (Hexadecenoate)
   ATP + CoA + Hexadecenoate (n-C16:1) <=> AMP + Hexadecenoyl-CoA (n-C16:1CoA) + Diphosphate  (cytosol)
   Genes: WP_000894037.1 or SAG0067_RS117395
   MetaNetX MNXR99156

67. C180 Fatty Acid Activation, EC 6.2.1.3
   ATP + CoA + octadecanoate (n-C18:0) => AMP + Diphosphate + Stearoyl-CoA (n-C18:0CoA)  (cytosol)
   Genes: WP_000894037.1 or SAG0067_RS117395

68. C181 Fatty Acid Activation, EC 6.2.1.3
   ATP + CoA + octadecenoate (n-C18:1) => AMP + Octadecenoyl-CoA (n-C18:1CoA) + Diphosphate  (cytosol)
   Genes: WP_000894037.1 or SAG0067_RS117395

69. fatty-acid--CoA ligase (ANTEISO15), EC 6.2.1.3
   ATP + CoA + Fatty acid (Anteiso-C15:0) <=> fa4coa,Anteiso-C15:0 CoA Anteisopentadecanoyl-CoA + AMP + Diphosphate  (cytosol)
   Genes: WP_000894037.1 or SAG0067_RS117395
   MetaNetX MNXR27602

70. fatty-acid--CoA ligase (ANTEISO17), EC 6.2.1.3
   ATP + CoA + Fatty acid (Anteiso-C17:0) <=> fa12coa,Anteiso-C17:0 CoA Anteisoheptadecanoyl-CoA + AMP + Diphosphate  (cytosol)
   Genes: WP_000894037.1 or SAG0067_RS117395
   MetaNetX MNXR27605

71. fatty-acid--CoA ligase (ISO14), EC 6.2.1.3
   ATP + CoA + Fatty acid (Iso-C14:0) <=> AMP + fa1coa,Iso-C14:0 CoA Isotetradecanoyl-CoA + Diphosphate  (cytosol)
   Genes: SAG0067_RS117395 or WP_000894037.1
   MetaNetX MNXR27601

72. fatty-acid--CoA ligase (ISO15), EC 6.2.1.3
   ATP + CoA + Fatty acid (Iso-C15:0) <=> AMP + fa3coa,Iso-C15:0 CoA Isopentadecanoyl-CoA + Diphosphate  (cytosol)
   Genes: WP_000894037.1 or SAG0067_RS117395
   MetaNetX MNXR27603

73. fatty-acid--CoA ligase (ISO16), EC 6.2.1.3
   ATP + CoA + Fatty acid (iso-C16:0) <=> AMP + fa6coa,Iso-C16:0 CoA Isohexadecanoyl-CoA + Diphosphate  (cytosol)
   Genes: WP_000894037.1 or SAG0067_RS117395
   MetaNetX MNXR27604

74. fatty-acid--CoA ligase (ISO17), EC 6.2.1.3
   ATP + CoA + Fatty acid (Iso-C17:0) <=> AMP + fa11coa, Iso-C17:0 CoA Isoheptadecanoyl-CoA + Diphosphate  (cytosol)
   Genes: WP_000894037.1 or SAG0067_RS117395
   MetaNetX MNXR27606

75. 3-hydroxyacyl-CoA dehydrogenase (acetoacetyl-CoA), EC 1.1.1.35
   Acetoacetyl-CoA + H+ + NADH <=> (S)-3-hydroxybutanoyl-CoA(4-) + NAD+  (cytosol)
   Genes: (SAG0067_RS112480 and unknown gene) or SAG0067_RS112480
   MetaNetX MNXR2899

76. 3-hydroxyacyl-CoA dehydratase (3-hydroxybutanoyl-CoA), EC 4.2.1.17
   (S)-3-hydroxybutanoyl-CoA(4-) <=> crotonoyl-CoA(4-) + H2O  (cytosol)
   Genes: WP_000667365.1
   MetaNetX MNXR1863

77. 3-hydroxyacyl-CoA dehydrogenase (3-oxohexanoyl-CoA), EC 1.1.1.35
   3-Oxohexanoyl-CoA + H+ + NADH <=> (S)-3-Hydroxyhexanoyl-CoA + NAD+  (cytosol)
   Genes: (SAG0067_RS112480 and unknown gene) or SAG0067_RS112480
   MetaNetX MNXR2901

78. 3-hydroxyacyl-CoA dehydrogenase (3-oxooctanoyl-CoA), EC 1.1.1.35
   3-Oxooctanoyl-CoA + H+ + NADH <=> (S)-3-Hydroxyoctanoyl-CoA + NAD+  (cytosol)
   Genes: (SAG0067_RS112480 and unknown gene) or SAG0067_RS112480
   MetaNetX MNXR2902

79. 3-hydroxyacyl-CoA dehydratase (3-hydroxyoctanoyl-CoA), EC 4.2.1.17
   (S)-3-Hydroxyoctanoyl-CoA <=> H2O + trans-Oct-2-enoyl-CoA  (cytosol)
   Genes: WP_000667365.1
   MetaNetX MNXR1867

80. 3-hydroxyacyl-CoA dehydrogenase (3-oxodecanoyl-CoA), EC 1.1.1.35
   3-Oxodecanoyl-CoA + H+ + NADH <=> (S)-3-Hydroxydecanoyl-CoA + NAD+  (cytosol)
   Genes: (SAG0067_RS112480 and unknown gene) or SAG0067_RS112480
   MetaNetX MNXR2903

81. 3-hydroxyacyl-CoA dehydratase (3-hydroxydecanoyl-CoA), EC 4.2.1.17
   (S)-3-Hydroxydecanoyl-CoA <=> trans-Dec-2-enoyl-CoA + H2O  (cytosol)
   Genes: WP_000667365.1
   MetaNetX MNXR1868

82. 3-hydroxyacyl-CoA dehydrogenase (3-oxododecanoyl-CoA), EC 1.1.1.35
   3-Oxododecanoyl-CoA + H+ + NADH <=> (S)-3-Hydroxydodecanoyl-CoA + NAD+  (cytosol)
   Genes: (SAG0067_RS112480 and unknown gene) or SAG0067_RS112480
   MetaNetX MNXR2904

83. 3-hydroxyacyl-CoA dehydratase (3-hydroxydodecanoyl-CoA), EC 4.2.1.17
   (S)-3-Hydroxydodecanoyl-CoA <=> trans-Dodec-2-enoyl-CoA + H2O  (cytosol)
   Genes: WP_000667365.1
   MetaNetX MNXR1869

84. 3-hydroxyacyl-CoA dehydrogenase (3-oxotetradecanoyl-CoA), EC 1.1.1.35
   3-Oxotetradecanoyl-CoA + H+ + NADH <=> (S)-3-Hydroxytetradecanoyl-CoA + NAD+  (cytosol)
   Genes: (SAG0067_RS112480 and unknown gene) or SAG0067_RS112480
   MetaNetX MNXR2905

85. 3-hydroxyacyl-CoA dehydratase (3-hydroxytetradecanoyl-CoA), EC 4.2.1.17
   (S)-3-Hydroxytetradecanoyl-CoA <=> H2O + trans-Tetradec-2-enoyl-CoA  (cytosol)
   Genes: WP_000667365.1
   MetaNetX MNXR1870

86. 3-hydroxyacyl-CoA dehydrogenase (3-oxohexadecanoyl-CoA), EC 1.1.1.35
   3-oxopalmitoyl-CoA(4-) + H+ + NADH <=> (S)-3-Hydroxyhexadecanoyl-CoA + NAD+  (cytosol)
   Genes: (unknown gene and SAG0067_RS112480) or SAG0067_RS112480
   MetaNetX MNXR2906

87. 3-hydroxyacyl-CoA dehydratase (3-hydroxyhexadecanoyl-CoA), EC 4.2.1.17
   (S)-3-Hydroxyhexadecanoyl-CoA <=> H2O + trans-Hexadec-2-enoyl-CoA  (cytosol)
   Genes: WP_000667365.1
   MetaNetX MNXR1871

88. 3-hydroxyadipyl-CoA dehydrogenase (NADH), EC 1.1.1.35
   (3S)-3-Hydroxyadipyl-CoA + NAD+ => H+ + NADH + 3-Oxoadipyl-CoA  (cytosol)
   Genes: (unknown gene and SAG0067_RS112480) or SAG0067_RS112480
   MetaNetX MNXR60328

89. beta-ketoacyl-ACP synthase, EC 2.3.1.41
   Acetyl-ACP + H+ + Malonyl-[acyl-carrier protein] => acyl carrier protein + Acetoacetyl-ACP + CO2  (cytosol)
   Genes: (SAG0067_RS114785 or SAG0067_RS114580) and SAG0067_RS114760
   MetaNetX MNXR83172

90. 3-oxoacyl-[acyl-carrier-protein] reductase (n-C4:0), EC 1.1.1.100
   Acetoacetyl-ACP + H+ + NADPH <=> (3R)-3-Hydroxyacyl-[acyl-carrier protein] + NADP+  (cytosol)
   Genes: SAG0067_RS114545 or SAG0067_RS114780
   MetaNetX MNXR74285

91. 3-hydroxyacyl-[acyl-carrier-protein] dehydratase (n-C4:0), EC 4.2.1.59
   (3R)-3-Hydroxyacyl-[acyl-carrier protein] => But-2-enoyl-[acyl-carrier protein] + H2O  (cytosol)
   MetaNetX MNXR71008

92. enoyl-[acyl-carrier-protein] reductase (NADH) (n-C4:0), EC 1.3.1.9
   But-2-enoyl-[acyl-carrier protein] + H+ + NADH => Butyryl-ACP (n-C4:0ACP) + NAD+  (cytosol)

93. 3-oxoacyl-[acyl-carrier-protein] synthase (n-C6:0), EC 2.3.1.41
   Butyryl-ACP (n-C4:0ACP) + H+ + Malonyl-[acyl-carrier protein] => 3-Oxohexanoyl-[acyl-carrier protein] + acyl carrier protein + CO2  (cytosol)
   Genes: SAG0067_RS114760 and (SAG0067_RS114785 or SAG0067_RS114580)
   MetaNetX MNXR81385

94. 3-oxoacyl-[acyl-carrier-protein] reductase (n-C6:0), EC 1.1.1.100
   3-Oxohexanoyl-[acyl-carrier protein] + H+ + NADPH <=> (R)-3-Hydroxyhexanoyl-[acyl-carrier protein] + NADP+  (cytosol)
   Genes: SAG0067_RS114780 or SAG0067_RS114545
   MetaNetX MNXR68190

95. 3-hydroxyacyl-[acyl-carrier-protein] dehydratase (n-C6:0), EC 4.2.1.59
   (R)-3-Hydroxyhexanoyl-[acyl-carrier protein] => H2O + trans-Hex-2-enoyl-[acyl-carrier protein]  (cytosol)
   MetaNetX MNXR68177

96. enoyl-[acyl-carrier-protein] reductase (NADH) (n-C6:0), EC 1.3.1.9
   H+ + NADH + trans-Hex-2-enoyl-[acyl-carrier protein] => Hexanoyl-ACP (n-C6:0ACP) + NAD+  (cytosol)
   MetaNetX MNXR68780

97. 3-oxoacyl-[acyl-carrier-protein] synthase (n-C8:0), EC 2.3.1.41
   H+ + Hexanoyl-ACP (n-C6:0ACP) + Malonyl-[acyl-carrier protein] => 3-Oxooctanoyl-[acyl-carrier protein] + acyl carrier protein + CO2  (cytosol)
   Genes: SAG0067_RS114760 and (SAG0067_RS114580 or SAG0067_RS114785)
   MetaNetX MNXR81386

98. 3-oxoacyl-[acyl-carrier-protein] reductase (n-C8:0), EC 1.1.1.100
   3-Oxooctanoyl-[acyl-carrier protein] + H+ + NADPH <=> (R)-3-Hydroxyoctanoyl-[acyl-carrier protein] + NADP+  (cytosol)
   Genes: SAG0067_RS114780 or SAG0067_RS114545
   MetaNetX MNXR68191

99. 3-hydroxyacyl-[acyl-carrier-protein] dehydratase (n-C8:0), EC 4.2.1.59
   (R)-3-Hydroxyoctanoyl-[acyl-carrier protein] => H2O + trans-Oct-2-enoyl-[acyl-carrier protein]  (cytosol)
   MetaNetX MNXR68178

100. enoyl-[acyl-carrier-protein] reductase (NADH) (n-C8:0), EC 1.3.1.9
   H+ + NADH + trans-Oct-2-enoyl-[acyl-carrier protein] => NAD+ + Octanoyl-ACP (n-C8:0ACP)  (cytosol)
   MetaNetX MNXR68782

101. 3-oxoacyl-[acyl-carrier-protein] synthase (n-C10:0), EC 2.3.1.41
   H+ + Malonyl-[acyl-carrier protein] + Octanoyl-ACP (n-C8:0ACP) => 3-Oxodecanoyl-[acyl-carrier protein] + acyl carrier protein + CO2  (cytosol)
   Genes: (SAG0067_RS114785 or SAG0067_RS114580) and SAG0067_RS114760
   MetaNetX MNXR81380

102. 3-oxoacyl-[acyl-carrier-protein] reductase (n-C10:0), EC 1.1.1.100
   3-Oxodecanoyl-[acyl-carrier protein] + H+ + NADPH <=> (R)-3-Hydroxydecanoyl-[acyl-carrier protein] + NADP+  (cytosol)
   Genes: SAG0067_RS114545 or SAG0067_RS114780
   MetaNetX MNXR68183

103. 3-hydroxyacyl-[acyl-carrier-protein] dehydratase (n-C10:0), EC 4.2.1.59
   (R)-3-Hydroxydecanoyl-[acyl-carrier protein] => H2O + trans-Dec-2-enoyl-[acyl-carrier protein]  (cytosol)
   MetaNetX MNXR68167

104. enoyl-[acyl-carrier-protein] reductase (NADH) (n-C10:0), EC 1.3.1.9
   H+ + NADH + trans-Dec-2-enoyl-[acyl-carrier protein] => Decanoyl-ACP (n-C10:0ACP) + NAD+  (cytosol)
   MetaNetX MNXR68768

105. 3-oxoacyl-[acyl-carrier-protein] synthase (n-C12:0), EC 2.3.1.41
   Decanoyl-ACP (n-C10:0ACP) + H+ + Malonyl-[acyl-carrier protein] => 3-Oxododecanoyl-[acyl-carrier protein] + acyl carrier protein + CO2  (cytosol)
   Genes: (SAG0067_RS114785 or SAG0067_RS114580) and SAG0067_RS114760
   MetaNetX MNXR81381

106. 3-oxoacyl-[acyl-carrier-protein] reductase (n-C12:0), EC 1.1.1.100
   3-Oxododecanoyl-[acyl-carrier protein] + H+ + NADPH <=> (R)-3-Hydroxydodecanoyl-[acyl-carrier protein] + NADP+  (cytosol)
   Genes: SAG0067_RS114545 or SAG0067_RS114780
   MetaNetX MNXR68184

107. 3-hydroxyacyl-[acyl-carrier-protein] dehydratase (n-C12:0), EC 4.2.1.59
   (R)-3-Hydroxydodecanoyl-[acyl-carrier protein] => H2O + trans-Dodec-2-enoyl-[acyl-carrier protein]  (cytosol)
   MetaNetX MNXR68168

108. enoyl-[acyl-carrier-protein] reductase (NADH) (n-C12:0), EC 1.3.1.9
   H+ + NADH + trans-Dodec-2-enoyl-[acyl-carrier protein] => Dodecanoyl-ACP (n-C12:0ACP) + NAD+  (cytosol)
   MetaNetX MNXR68770

109. 3-oxoacyl-[acyl-carrier-protein] synthase (n-C14:0), EC 2.3.1.41
   Dodecanoyl-ACP (n-C12:0ACP) + H+ + Malonyl-[acyl-carrier protein] => 3-Oxotetradecanoyl-[acyl-carrier protein] + acyl carrier protein + CO2  (cytosol)
   Genes: (SAG0067_RS114580 or SAG0067_RS114785) and SAG0067_RS114760
   MetaNetX MNXR81382

110. 3-oxoacyl-[acyl-carrier-protein] reductase (n-C14:0), EC 1.1.1.100
   3-Oxotetradecanoyl-[acyl-carrier protein] + H+ + NADPH <=> (R)-3-Hydroxytetradecanoyl-[acyl-carrier protein] + NADP+  (cytosol)
   Genes: SAG0067_RS114545 or SAG0067_RS114780
   MetaNetX MNXR68185

111. 3-hydroxyacyl-[acyl-carrier-protein] dehydratase (n-C14:0), EC 4.2.1.59
   (R)-3-Hydroxytetradecanoyl-[acyl-carrier protein] => H2O + trans-Tetradec-2-enoyl-[acyl-carrier protein]  (cytosol)
   MetaNetX MNXR68170

112. enoyl-[acyl-carrier-protein] reductase (NADH) (n-C14:0), EC 1.3.1.9
   H+ + NADH + trans-Tetradec-2-enoyl-[acyl-carrier protein] => Myristoyl-ACP (n-C14:0ACP) + NAD+  (cytosol)
   MetaNetX MNXR68773

113. 3-oxoacyl-[acyl-carrier-protein] synthase (n-C16:0), EC 2.3.1.41
   H+ + Malonyl-[acyl-carrier protein] + Myristoyl-ACP (n-C14:0ACP) => 3-Oxohexadecanoyl-[acyl-carrier protein] + acyl carrier protein + CO2  (cytosol)
   Genes: (SAG0067_RS114580 or SAG0067_RS114785) and SAG0067_RS114760
   MetaNetX MNXR81383

114. 3-oxoacyl-[acyl-carrier-protein] reductase (n-C16:0), EC 1.1.1.100
   3-Oxohexadecanoyl-[acyl-carrier protein] + H+ + NADPH <=> R-3-hydroxypalmitoyl-[acyl-carrier protein] + NADP+  (cytosol)
   Genes: SAG0067_RS114780 or SAG0067_RS114545
   MetaNetX MNXR68186

115. 3-hydroxyacyl-[acyl-carrier-protein] dehydratase (n-C16:0), EC 4.2.1.59
   R-3-hydroxypalmitoyl-[acyl-carrier protein] => H2O + trans-Hexadec-2-enoyl-[acyl-carrier protein]  (cytosol)
   MetaNetX MNXR68172

116. enoyl-[acyl-carrier-protein] reductase (NADH) (n-C16:0), EC 1.3.1.9
   H+ + NADH + trans-Hexadec-2-enoyl-[acyl-carrier protein] => NAD+ + Palmitoyl-ACP (n-C16:0ACP)  (cytosol)
   MetaNetX MNXR74372

117. 3-oxoacyl-[acyl-carrier-protein] synthase (n-C18:0), EC 2.3.1.41
   H+ + Malonyl-[acyl-carrier protein] + Palmitoyl-ACP (n-C16:0ACP) => 3-Oxooctadecanoyl-[acyl-carrier protein] + acyl carrier protein + CO2  (cytosol)
   Genes: SAG0067_RS114760 and (SAG0067_RS114580 or SAG0067_RS114785)
   MetaNetX MNXR79893

118. 3-oxoacyl-[acyl-carrier-protein] reductase (n-C18:0), EC 1.1.1.100
   3-Oxooctadecanoyl-[acyl-carrier protein] + H+ + NADPH <=> (R)-3-Hydroxyoctadecanoyl-[acyl-carrier protein] + NADP+  (cytosol)
   Genes: SAG0067_RS114780 or SAG0067_RS114545
   MetaNetX MNXR27735

119. 3-hydroxyacyl-[acyl-carrier-protein] dehydratase (n-C18:0), EC 4.2.1.59
   (R)-3-Hydroxyoctadecanoyl-[acyl-carrier protein] => H2O + trans-octadec-2-enoyl-[acyl-carrier protein]  (cytosol)
   MetaNetX MNXR27736

120. enoyl-[acyl-carrier-protein] reductase (NADH) (n-C18:0), EC 1.3.1.9
   H+ + NADH + trans-octadec-2-enoyl-[acyl-carrier protein] => NAD+ + Octadecanoyl-ACP (n-C18:0ACP)  (cytosol)
   MetaNetX MNXR27738

Subsystem: Fatty acid synthesis